Phenylalanine, tyrosine and tryptophan biosynthesis in Staphylococcus epidermidis RP62A
Subsystem of 176279.9 (emmamglass/PATHGENN), a genome-scale metabolic model of Staphylococcus epidermidis RP62A. It holds 19 reactions and 23 genes.
The model file names no subsystems; reactions are grouped by the subsystem or pathway that their identifiers have in BiGG, VMH, KEGG or MetaCyc, so a group may be only a fragment of its pathway.
Gene identifiers with a prefix, such as mdv:C5Q96_00430, appear to be sequence matches in KEGG and can belong to other species.

reaction | equation | compartment | EC | gene rule | PMID
L-arogenate:2-oxoglutarate aminotransferase | Pretyrosine + Oxaloacetate <-> L-Aspartate + Prephenate | cytosol | 2.6.1.57, 2.6.1.78 | mdv:C5Q96_00430 | -
Prephenate Dehydratase | H+ + Prephenate -> H2O + CO2 + Phenylpyruvate | cytosol | 4.2.1.51, 4.2.1.91 | ser:SERP1452 or anx:ACH33_05130 or ipo:Ilyop_1568 | -
Prephenate Dehydrogenase | NAD + Prephenate -> NADH + CO2 + p-hydroxyphenylpyruvate | cytosol | 1.3.1.12 | ser:SERP0936 | -
L-Arogenate hydro-lyase (decarboxylating) | H+ + Pretyrosine -> H2O + CO2 + L-Phenylalanine | cytosol | 4.2.1.51, 4.2.1.91 | ser:SERP1452 or anx:ACH33_05130 or ipo:Ilyop_1568 | -
Dahpsyn-Rxn.N | D-Erythrose4-phosphate + H2O + Phosphoenolpyruvate -> Phosphate + DAHP | cytosol | 2.5.1.54, 4.1.2.15 | ser:SERP1297 | -
3-Dehydroquinate-Synthase-Rxn.D | DAHP -> Phosphate + 5-Dehydroquinate | cytosol | 4.2.3.4 | ser:SERP1035 | -
3-DEHYDROQUINATE-DEHYDRATASE-RXN | 5-Dehydroquinate <-> 3-Dehydroshikimate + H2O | cytosol | 4.2.1.10 | ser:SERP0481 or puv:PUV_21100 | -
Shikimate 5-Dehydrogenase | NADP + Shikimate <-> NADPH + H+ + 3-Dehydroshikimate | cytosol | 1.1.1.25, 1.1.1.282 | puv:PUV_21100 or ser:SERP1163 | -
ATP:shikimate 3-phosphotransferase | Shikimate + ATP <-> 3-phosphoshikimate + ADP + H+ | cytosol | 2.7.1.71 | sep:SE1224 | -
3-Phosphoshikimate 1-Carboxyvinyltransferase | Phosphoenolpyruvate + 3-phosphoshikimate -> Phosphate + 5-O--1-Carboxyvinyl-3-phosphoshikimate | cytosol | 2.5.1.19 | emg:BBD33_02220 or ser:SERP1034 | -
Chorismate Synthase | 5-O--1-Carboxyvinyl-3-phosphoshikimate -> Phosphate + Chorismate | cytosol | 4.2.3.5 | ser:SERP1036 | -
Chorismate Mutase | Chorismate -> Prephenate | cytosol | 5.4.99.5 | ser:SERP1207 or ser:SERP1297 | -
ANS | L-Glutamine + Chorismate -> Pyruvate + L-Glutamate + H+ + Anthranilate | cytosol | 4.1.3.27 | ser:SERP0938 or ser:SERP0937 | -
ANPRT | Anthranilate + PRPP -> N-5-phosphoribosyl-anthranilate + PPi + H+ | cytosol | 2.4.2.18 | daa:AKL17_1428 or ser:SERP0939 | -
Pra Isomerase | N-5-phosphoribosyl-anthranilate <-> 1-(2-carboxyphenylamino)-1-deoxyribulose 5-phosphate | cytosol | 5.3.1.24 | ser:SERP0941 | -
1-(2-Carboxyphenylamino)-1-deoxy-D-ribulose-5-phosphate | 1-(2-carboxyphenylamino)-1-deoxyribulose 5-phosphate + H+ -> H2O + CO2 + Indoleglycerol phosphate | cytosol | 4.1.1.48 | ser:SERP0940 | -
(1S,2R)-1-C-(Indol-3-Yl)Glycerol 3-Phosphate D-Glyceraldehyde-3-Phosphate-Lyase | Indoleglycerol phosphate <-> Glyceraldehyde3-phosphate + indol | cytosol | 4.1.2.8, 4.2.1.20 | ser:SERP0943 or ser:SERP0942 | -
L-Serine hydro-lyase (adding indoleglycerol-phosphate) | L-Serine + indol -> L-Tryptophan + H2O | cytosol | 4.2.1.122, 4.2.1.20 | ser:SERP0943 or ser:SERP0942 | -
Chorismate Pyruvate-Lyase (Amino-Accepting; Anthranilate-Forming) | NH3 + Chorismate -> H2O + Pyruvate + H+ + Anthranilate | cytosol | 4.1.3.27 | ser:SERP0938 or ser:SERP0937 | -

Genes: ser:SERP0943, ser:SERP0942, ser:SERP1207, ser:SERP1297, mdv:C5Q96_00430, daa:AKL17_1428, ser:SERP0939, ser:SERP1452, anx:ACH33_05130, ipo:Ilyop_1568, ser:SERP1036, ser:SERP0481, puv:PUV_21100, ser:SERP1035, ser:SERP0938, ser:SERP0937, sep:SE1224, emg:BBD33_02220, ser:SERP1034, ser:SERP0936, ser:SERP0940, ser:SERP1163, ser:SERP0941